One subsystem of L_lactis_NZ9000 (DriesClose/Validation-PaRMMoSaHN), a genome-scale metabolic model of an organism or community that the file does not name: 19 reactions and 1 gene.

reaction | equation | compartment | EC | gene rule | PMID
Succinyl-CoA:acetyl-CoA C-acyltransferase | CoA + 3-Oxoadipyl-CoA → Acetyl-CoA + Succinyl-CoA | cytosol | 2.3.1.9, 2.3.1.16 | KDHFCO_04870 | -
acetyl-CoA:propanoyl-CoA 2-C-acetyltransferase | Acetyl-CoA + Propionyl-CoA ⇌ CoA + 2-Methylacetoacetyl-CoA | cytosol | 2.3.1.9, 2.3.1.16 | KDHFCO_04870 | -
butanoyl-CoA:acetyl-CoA C-butanoyltransferase | Acetyl-CoA + Butyryl-CoA ⇌ CoA + 3-Oxohexanoyl-CoA | cytosol | 2.3.1.9, 2.3.1.16 | KDHFCO_04870 | -
Octanoyl-CoA:acetyl-CoA C-acyltransferase | Acetyl-CoA + Octanoyl-CoA ⇌ CoA + 3-Oxodecanoyl-CoA | cytosol | 2.3.1.9, 2.3.1.16 | KDHFCO_04870 | -
myristoyl-CoA:acetylCoA C-myristoyltransferase | Acetyl-CoA + Myristoyl-CoA ⇌ CoA + 3-Oxopalmitoyl-CoA | cytosol | 2.3.1.9, 2.3.1.16 | KDHFCO_04870 | -
Decanoyl-CoA:acetyl-CoA C-acyltransferase | Acetyl-CoA + Decanoyl-CoA ⇌ CoA + 3-Oxododecanoyl-CoA | cytosol | 2.3.1.9, 2.3.1.16 | KDHFCO_04870 | -
Hexanoyl-CoA:acetyl-CoA C-acyltransferase | Acetyl-CoA + Hexanoyl-CoA ⇌ CoA + 3-Oxooctanoyl-CoA | cytosol | 2.3.1.9, 2.3.1.16 | KDHFCO_04870 | -
rxn03796 | CoA + Benzoyl acetyl-CoA ⇌ H+ + Acetyl-CoA + Benzoyl-CoA | cytosol | 2.3.1.9, 2.3.1.16 | KDHFCO_04870 | -
Acyl-CoA:acetyl-CoA C-acyltransferase | Acetyl-CoA + Acyl-CoA ⇌ CoA + 3-Oxoacyl-CoA | cytosol | 2.3.1.9, 2.3.1.16 | KDHFCO_04870 | -
Lauroyl-CoA:acetyl-CoA C-acyltransferase | Acetyl-CoA + Lauroyl-CoA ⇌ CoA + 3-Oxotetradecanoyl-CoA | cytosol | 2.3.1.9, 2.3.1.16 | KDHFCO_04870 | -
rxn07681 | Acetyl-CoA + OPC6-CoA ⇌ CoA + 3-Oxo-OPC8-CoA | cytosol | 2.3.1.9, 2.3.1.16 | KDHFCO_04870 | -
rxn07685 | Acetyl-CoA + OPC4-CoA ⇌ CoA + 3-Oxo-OPC6-CoA | cytosol | 2.3.1.9, 2.3.1.16 | KDHFCO_04870 | -
rxn07689 | Acetyl-CoA + (+)-7-Isojasmonic acid CoA ⇌ CoA + 3-Oxo-OPC4-CoA | cytosol | 2.3.1.9, 2.3.1.16 | KDHFCO_04870 | -
rxn07727 | Acetyl-CoA + (4Z,7Z,10Z,13Z,16Z,19Z)-Docosahexaenoyl-CoA ⇌ CoA + (6Z,9Z,12Z,15Z,18Z,21Z)-3-Oxotetracosahexa-6,9,12,15,18,21-enoyl-CoA | cytosol | 2.3.1.9, 2.3.1.16 | KDHFCO_04870 | -
rxn07743 | Acetyl-CoA + (4Z,7Z,10Z,13Z,16Z)-Docosapentaenoyl-CoA ⇌ CoA + (6Z,9Z,12Z,15Z,18Z)-3-Oxotetracosapenta-6,9,12,15,18-enoyl-CoA | cytosol | 2.3.1.9, 2.3.1.16 | KDHFCO_04870 | -
7-methyl-3-oxo-6-octenoyl-CoA:acetyl-CoA C-acyltransferase | CoA + 7-Methyl-3-oxo-6-octenoyl-CoA ⇌ Acetyl-CoA + 5-Methylhex-4-enoyl-CoA | cytosol | 2.3.1.9, 2.3.1.16 | KDHFCO_04870 | -
3-methylcrotonyl-CoA:acetyl-CoA C-acyltransferase | CoA + 5-Methyl-3-oxo-4-hexenoyl-CoA ⇌ H+ + Acetyl-CoA + Dimethylacryloyl-CoA | cytosol | 2.3.1.9, 2.3.1.16 | KDHFCO_04870 | -
acetyl-CoA C-acyltransferase, putative / 3-ketoacyl-CoA thiolase, putative | CoA + 3alpha,7alpha-Dihydroxy-5beta-24-oxocholestanoyl-CoA → Propionyl-CoA + Chenodeoxyglycocholoyl-CoA | cytosol | 2.3.1.9, 2.3.1.16 | KDHFCO_04870 | -
3-ketoacyl-CoA thiolase | CoA + 3-Oxostearoyl-CoA → H+ + Acetyl-CoA + Palmitoyl-CoA | cytosol | 2.3.1.9, 2.3.1.16 | KDHFCO_04870 | -

Subsystem: docosahexaenoate biosynthesis III (6-desaturase, mammals)